One subsystem of SRR9219854.asm1 (Gibbons-Lab/2021_microbiome_course_data), a genome-scale metabolic model of an organism or community that the file does not name: 88 reactions and 27 genes.
The model file names no subsystems; reactions are grouped by the subsystem or pathway that their identifiers have in BiGG, VMH, KEGG or MetaCyc, so a group may be only a fragment of its pathway.

- 1,4-alpha-D-glucan [extracellular space] -> 1,4-alpha-D-glucan [periplasm]. 1,4-alpha-D-glucan transport via diffusion (extracellular to periplasm) irreversible (EC 2.4.1.161), encoded by k141_214_90.
- 2,5-diketo-D-gluconate [extracellular space] <-> 2,5-diketo-D-gluconate [periplasm]. 2 5 diketo D gluconate transport via diffusion  extracellular to periplasm, no gene assigned.
- 3-Methylbutanoic acid [extracellular space] <-> 3-Methylbutanoic acid [periplasm]. 3-methylbutanoic acid transport via diffusion (extracellular to periplasm), no gene assigned.
- 3-Oxoadipate [extracellular space] <-> 3-Oxoadipate [periplasm]. 3OXOADPt LPAREN ex RPAREN, no gene assigned.
- 4-aminobenzoyl-glutamate [extracellular space] <-> 4-aminobenzoyl-glutamate [periplasm]. P-aminobenzoyl glutamate transport via diffusion (extracellular to periplasm), encoded by k141_130_116 or k141_255_7 or k141_53_112 or k141_87_17.
- 6 acetylthiohexanoic acid [extracellular space] -> 6 acetylthiohexanoic acid [periplasm]. 6 acetylthiohexanoic acid transport via diffusion  extracellular to periplasm, no gene assigned.
- N-Acetylneuraminate [extracellular space] <-> N-Acetylneuraminate [periplasm]. N-acetylneuraminate transport via diffusion (extracellular to periplasm), encoded by k141_130_116 or k141_158_6 or k141_53_112.
- Adenosine [extracellular space] <-> Adenosine [periplasm]. Adenosine transport via diffusion (extracellular to periplasm), encoded by k141_70_86.
- (2R,4S)-2-methyl-2,3,3,4-tetrahydroxytetrahydrofuran [extracellular space] <-> (2R,4S)-2-methyl-2,3,3,4-tetrahydroxytetrahydrofuran [periplasm]. Ai2 transport, outer membrane, encoded by k141_130_116 or k141_255_7 or k141_53_112 or k141_87_17.
- L alaninylhistidine [extracellular space] <-> L alaninylhistidine [periplasm]. L Alaninylhistidine transport via diffusion  extracellular to periplasm, no gene assigned.
- L alaninylleucine [extracellular space] <-> L alaninylleucine [periplasm]. L Alaninylleucine transport via diffusion  extracellular to periplasm, no gene assigned.
- L alaninylthreonine [extracellular space] <-> L alaninylthreonine [periplasm]. L Alaninylthreonine transport via diffusion  extracellular to periplasm, no gene assigned.
- L alaninyltryptophan [extracellular space] <-> L alaninyltryptophan [periplasm]. L Alaninyltryptophan transport via diffusion  extracellular to periplasm, no gene assigned.
- Ampicillin [extracellular space] <-> Ampicillin [periplasm]. Ampicilin transport  extracellular, no gene assigned.
- Arsenate [extracellular space] <-> Arsenate [periplasm]. Arsenate transporter (extracellular to periplasm), no gene assigned.
- Benzoate [extracellular space] <-> Benzoate [periplasm]. Benzoate transport via diffusion (extracellular to periplasm), no gene assigned.
- L-Carnosine [extracellular space] <-> L-Carnosine [periplasm]. L Carnosine transport via diffusion  extracellular to periplasm, no gene assigned.
- Chloramphenicol [periplasm] + H+ [periplasm] -> Chloramphenicol [extracellular space] + H+ [cytosol]. Chloramphenicol transport via TolC system, encoded by (k141_109_121 and k141_109_122 and k141_109_123) or (k141_138_106 and k141_34_45 and k141_70_35) or (k141_138_106 and k141_70_35 and k141_70_36) or (k141_22_44 and k141_70_35 and k141_70_36).
- Carbon monoxide [extracellular space] <-> Carbon monoxide [periplasm]. Co transport via diffusion (extracellular to periplasm), spontaneous (no gene).
- Coprogen [extracellular space] + H+ [periplasm] -> Coprogen [periplasm] + H+ [cytosol]. Coprogen transport via ton system (extracellular), encoded by (k141_131_40 and k141_138_67 and k141_138_68) or (k141_131_40 and k141_138_67 and k141_138_68 and k141_66_39).
- Creatine cytosol [extracellular space] <-> Creatine cytosol [periplasm]. Creatine transport via diffusion  extracellular to periplasm, no gene assigned.
- Copper [extracellular space] + H+ [periplasm] -> Copper [periplasm] + H+ [cytosol]. Cupper transport via ton system  extracellular, encoded by k141_138_67 and k141_138_68.
- Deoxyadenosine [extracellular space] <-> Deoxyadenosine [periplasm]. Deoxyadenosine transport via diffusion (extracellular to periplasm), encoded by k141_70_86.
- Deoxycytidine [extracellular space] <-> Deoxycytidine [periplasm]. Deoxycytidine transport via diffusion (extracellular to periplasm), encoded by k141_70_86.
- Dodecanoate (n-C12:0) [extracellular space] -> Dodecanoate (n-C12:0) [periplasm]. Fatty acid (dodecanoate) transport via facilitated irreversible diffusion (extracellular to periplasm), encoded by k141_224_33.
- D-Ornithine [extracellular space] <-> D-Ornithine [periplasm]. D ornithine transport via diffusion  extracellular to periplasm, no gene assigned.
- Doxorubicin [periplasm] + H+ [periplasm] -> Doxorubicin [extracellular space] + H+ [cytosol]. Doxorubicin transport via TolC system, encoded by (k141_138_106 and k141_34_45 and k141_70_35) or (k141_138_106 and k141_70_35 and k141_70_36).
- Deoxyuridine [extracellular space] <-> Deoxyuridine [periplasm]. Deoxyuridine transport via diffusion (extracellular to periplasm), encoded by k141_70_86.
- D Valine [extracellular space] <-> D Valine [periplasm]. D valine transport via diffusion  extracellular to periplasm, no gene assigned.
- FAD [periplasm] <-> FAD [extracellular space]. FAD transport, outer membrane, encoded by k141_130_116 or k141_255_7 or k141_53_112 or k141_87_17.
- Fe(III)dicitrate [extracellular space] + H+ [periplasm] -> Fe(III)dicitrate [periplasm] + H+ [cytosol]. Ferric-dicitrate transport via ton system (extracellular), encoded by (k141_138_67 and k141_138_68 and k141_29_6) or (k141_101_2 and k141_131_40 and k141_138_67 and k141_138_68) or (k141_131_40 and k141_138_67 and k141_138_68 and k141_29_6).
- Ferric 2,3-dihydroxybenzoylserine [extracellular space] + H+ [periplasm] -> Ferric 2,3-dihydroxybenzoylserine [periplasm] + H+ [cytosol]. Ferric 2,3-dihydroxybenzoylserine transport via ton system (extracellular), encoded by (k141_131_40 and k141_138_67 and k141_138_68) or (k141_119_56 and k141_131_40 and k141_138_67 and k141_138_68) or (k141_130_57 and k141_131_40 and k141_138_67 and k141_138_68) or (k141_131_40 and k141_138_67 and k141_138_68 and k141_21_34).
- Fe(III)hydroxamate [extracellular space] + H+ [periplasm] -> Fe(III)hydroxamate [periplasm] + H+ [cytosol]. Fe(III)hydroxamine transport via ton system (extracellular), encoded by (k141_131_40 and k141_138_67 and k141_138_68) or (k141_131_40 and k141_138_67 and k141_138_68 and k141_157_213).
- Fe-enterobactin [extracellular space] + H+ [periplasm] -> Fe-enterobactin [periplasm] + H+ [cytosol]. Fe-enterobactin transport via ton system (extracellular), encoded by (k141_131_40 and k141_138_67 and k141_138_68) or (k141_138_67 and k141_138_68 and k141_242_2) or (k141_131_40 and k141_138_67 and k141_138_68 and k141_242_2).
- Generic ferrioxamine-Fe-III [extracellular space] + H+ [periplasm] -> Generic ferrioxamine-Fe-III [periplasm] + H+ [cytosol]. Ferroxamine transport via ton system (extracellular), encoded by (k141_131_40 and k141_138_67 and k141_138_68) or (k141_138_67 and k141_138_68 and k141_157_213) or (k141_131_40 and k141_138_67 and k141_138_68 and k141_157_213).
- FMN C17H19N4O9P [periplasm] <-> FMN C17H19N4O9P [extracellular space]. FMN transport, outer membrane, encoded by k141_130_116 or k141_255_7 or k141_53_112 or k141_87_17.
- Fusidic acid [periplasm] + H+ [periplasm] -> Fusidic acid [extracellular space] + H+ [cytosol]. Fusidic acid transport via TolC system, encoded by (k141_138_106 and k141_34_45 and k141_70_35) or (k141_138_106 and k141_70_35 and k141_70_36).
- L glycinylglutamine [extracellular space] <-> L glycinylglutamine [periplasm]. L Glycinylglutamine transport via diffusion  extracellular to periplasm, no gene assigned.
- L glycinylglutamate [extracellular space] <-> L glycinylglutamate [periplasm]. L Histidinylglycine transport via diffusion  extracellular to periplasm, no gene assigned.
- Glycylglycine [extracellular space] <-> Glycylglycine [periplasm]. L Glycinylglycine transport via diffusion  extracellular to periplasm, no gene assigned.
- L Glycinylmethionine [extracellular space] <-> L Glycinylmethionine [periplasm]. L Glycinylmethionine transport via diffusion  extracellular to periplasm, no gene assigned.
- Glycylphenylalanine [extracellular space] <-> Glycylphenylalanine [periplasm]. L GlyPhe transport via diffusion  extracellular to periplasm, no gene assigned.
- L glycinylserine [extracellular space] <-> L glycinylserine [periplasm]. L Glycinylserine transport via diffusion  extracellular to periplasm, no gene assigned.
- Guanine [extracellular space] <-> Guanine [periplasm]. Guanine transport via diffusion (extracellular to periplasm), encoded by k141_70_86.
- 3 Hydroxy 4 acetylthiobutanoic acid [periplasm] <-> 3 Hydroxy 4 acetylthiobutanoic acid [extracellular space]. S 3 Hydroxyacetylthio acid transport diffusion C40  extracellularperiplasm, no gene assigned.
- Hexadecanoate (n-C16:0) [extracellular space] -> Hexadecanoate (n-C16:0) [periplasm]. Hexadecanoate transport via facilitated irreversible diffusion (extracellular to periplasm), encoded by k141_224_33.
- Hexadecenoate (n-C16:1) [extracellular space] -> Hexadecenoate (n-C16:1) [periplasm]. Hexadecenoate transport via facilitated irreversible diffusion (extracellular to periplasm), encoded by k141_224_33.
- L histidinylglycine [extracellular space] <-> L histidinylglycine [periplasm]. L Histidinylglycine transport via diffusion  extracellular to periplasm, no gene assigned.
- L histidinylhistidine [extracellular space] <-> L histidinylhistidine [periplasm]. L Histidinylhistidine transport via diffusion  extracellular to periplasm, no gene assigned.
- 4-Hydroxyphenylacetate [extracellular space] <-> 4-Hydroxyphenylacetate [periplasm]. 4-hydroxyphenylacetate transport via diffusion (extracellular to periplasm), encoded by k141_130_116 or k141_255_7 or k141_53_112 or k141_87_17.
- Heptanoate [extracellular space] -> Heptanoate [periplasm]. Heptanoate transport via diffusion  extracellular to periplasm, no gene assigned.
- Indole 3 acetate [periplasm] <-> Indole 3 acetate [extracellular space]. Indole 3 acetate transport  exterior, no gene assigned.
- Inosine [extracellular space] <-> Inosine [periplasm]. Inosine transport via diffusion (extracellular to periplasm), encoded by k141_70_86.
- Leucylleucine [extracellular space] <-> Leucylleucine [periplasm]. Leucylleucine transport via diffusion  extracellular to periplasm, no gene assigned.
- Linoleic acid (all cis C18:2) n-6 [extracellular space] -> Linoleic acid (all cis C18:2) n-6 [periplasm]. Linoleic acid  n C182  transport periplasm, no gene assigned.
- Maltohexaose [extracellular space] -> Maltohexaose [periplasm]. Maltohexaose transport via diffusion (extracellular to periplasm) irreversible, encoded by k141_214_90.
- Maltopentaose [extracellular space] -> Maltopentaose [periplasm]. MaltopentaoseMaltotriose transport via diffusion (extracellular to periplasm) irreversible, encoded by k141_214_90.
- Maltotriose [extracellular space] -> Maltotriose [periplasm]. Maltotriose transport via diffusion (extracellular to periplasm) irreversible, encoded by k141_214_90.
- Maltotetraose [extracellular space] -> Maltotetraose [periplasm]. MaltotetraoseMaltotriose transport via diffusion (extracellular to periplasm) irreversible, encoded by k141_214_90.
- Maltose [extracellular space] -> Maltose [periplasm]. MaltoseMaltotriose transport via diffusion (extracellular to periplasm) irreversible, encoded by k141_214_90.
- 1-O-methyl-Beta-D-glucuronate [extracellular space] <-> 1-O-methyl-Beta-D-glucuronate [periplasm]. 1-O-methyl-Beta-D-glucuronate via diffusion (extracellular), encoded by k141_130_116 or k141_255_7 or k141_53_112 or k141_87_17.
- Myo-Inositol hexakisphosphate [extracellular space] -> Myo-Inositol hexakisphosphate [periplasm]. Myo-inositol phosphate transport via diffusion (extracellular to periplasm), no gene assigned.
- M-Xylene [extracellular space] <-> M-Xylene [periplasm]. M xylene  outer membrane porin transport, no gene assigned.
- Nonanoate [extracellular space] -> Nonanoate [periplasm]. Nonanoate transport via diffusion  extracellular to periplasm, no gene assigned.
- Octadecanoate (n-C18:0) [extracellular space] -> Octadecanoate (n-C18:0) [periplasm]. Octadecanoate transport via facilitated irreversible diffusion (extracellular to periplasm), encoded by k141_224_33.
- Octadecenoate (n-C18:1) [extracellular space] -> Octadecenoate (n-C18:1) [periplasm]. Octadecenoate (n-C18:1) transport via facilitated irreversible diffusion (extracellular to periplasm), encoded by k141_224_33.
- Phenylethyl alcohol [extracellular space] <-> Phenylethyl alcohol [periplasm]. Phenylethanol transport difusion, no gene assigned.
- Pentanesulfonate [extracellular space] <-> Pentanesulfonate [periplasm]. Pentasulfonate transport via diffusion  extracellular to periplasm, no gene assigned.
- 10 Phenyldecanoic acid [extracellular space] -> 10 Phenyldecanoic acid [periplasm]. 1  Phenyldecanoic acid transport via diffusion  extracellular to periplasm, no gene assigned.
- 7 Phenylheptanoic acid [extracellular space] -> 7 Phenylheptanoic acid [periplasm]. 7 Phenylheptanoic acid transport via diffusion  extracellular to periplasm, no gene assigned.
- 6 Phenylhexanoic acid [extracellular space] -> 6 Phenylhexanoic acid [periplasm]. 6 Phenylhexanoic transport via diffusion  extracellular to periplasm, no gene assigned.
- H+ [periplasm] + Protoheme [extracellular space] -> H+ [cytosol] + Protoheme [periplasm]. Heme ton dependend transport system  extracellular to periplasm, encoded by k141_138_67 and k141_138_68 and k141_242_2.
- 9 Phenylnonanoic acid [extracellular space] -> 9 Phenylnonanoic acid [periplasm]. 9 Phenylnonanoic acid transport via diffusion  extracellular to periplasm, no gene assigned.
- 8 Phenyloctanoic acid [extracellular space] -> 8 Phenyloctanoic acid [periplasm]. 8 Phenyloctanoic acid transport via diffusion  extracellular to periplasm, no gene assigned.
- 5 phenylvaleric acid [extracellular space] -> 5 phenylvaleric acid [periplasm]. 5 Phenylvaleric acid transport via diffusion  extracellular to periplasm, no gene assigned.
- Pentanoate [extracellular space] <-> Pentanoate [periplasm]. Pentanoate transport via diffusion (extracellular to periplasm), no gene assigned.
- Petroselaidic acid [extracellular space] -> Petroselaidic acid [periplasm]. 6E  Octadec 6 enoic acid transport via facilitated irreversible diffusion  extracellular to periplasm, no gene assigned.
- P-methyltoluene [extracellular space] <-> P-methyltoluene [periplasm]. P xylene  outer membrane porin transport, no gene assigned.
- H+ [periplasm] + Salmochelin-S4-Fe-III [extracellular space] -> H+ [cytosol] + Salmochelin-S4-Fe-III [periplasm]. Salmochelin S4 Fe III transport via ton system extracellular, encoded by (k141_130_57 and k141_131_40 and k141_138_67 and k141_138_68) or (k141_131_40 and k141_138_67 and k141_138_68 and k141_242_2).
- H+ [periplasm] + Siroheme [extracellular space] -> H+ [cytosol] + Siroheme [periplasm]. Siroheme ton dependend transport system  extracellular to periplasm, encoded by k141_138_67 and k141_138_68 and k141_242_2.
- 2 4 6 Trinitrotoluene [extracellular space] -> 2 4 6 Trinitrotoluene [periplasm]. Trinitrotoluene transport via diffusion  extracellular to periplasm  irreversible, no gene assigned.
- Tetradecanoate (n-C14:0) [extracellular space] -> Tetradecanoate (n-C14:0) [periplasm]. Tetradecanoate transport via facilitated irreversible diffusion (extracellular to periplasm), encoded by k141_224_33.
- Tetradecenoate (n-C14:1) [extracellular space] -> Tetradecenoate (n-C14:1) [periplasm]. Tetradecenoate transport via facilitated irreversible diffusion (extracellular to periplasm), encoded by k141_224_33.
- H+ [periplasm] + Tetracycline [periplasm] -> H+ [cytosol] + Tetracycline [extracellular space]. Tetracycline transport via TolC system, encoded by (k141_109_121 and k141_109_122 and k141_109_123) or (k141_138_106 and k141_34_45 and k141_70_35) or (k141_138_106 and k141_70_35 and k141_70_36) or (k141_22_44 and k141_70_35 and k141_70_36).
- Uridine [extracellular space] <-> Uridine [periplasm]. Uridine transport via diffusion (extracellular to periplasm), encoded by k141_70_86.
- Vaccenic acid [extracellular space] -> Vaccenic acid [periplasm]. Vacenic acid  transport via  extracellular to periplasm, no gene assigned.
- Novobiocin [extracellular space] <-> Novobiocin [periplasm]. Novobiocin transport via diffusion (extracellular to periplasm), spontaneous (no gene).
- H+ [periplasm] + Novobiocin [periplasm] -> H+ [cytosol] + Novobiocin [extracellular space]. Novobiocin transport via TolC system, encoded by (k141_138_106 and k141_34_45 and k141_70_35) or (k141_138_106 and k141_70_35 and k141_70_36).

Genes: k141_214_90, k141_130_116, k141_255_7, k141_53_112, k141_87_17, k141_158_6, k141_70_86, k141_109_121, k141_109_122, k141_109_123, k141_138_106, k141_34_45, k141_70_35, k141_70_36, k141_22_44, k141_131_40, k141_138_67, k141_138_68, k141_66_39, k141_224_33, k141_29_6, k141_101_2, k141_119_56, k141_130_57, k141_21_34, k141_157_213, k141_242_2

Subsystem: Transport, Outer Membrane